A KEGG organism pathway
Organism: Erysipelothrix rhusiopathiae SY1027 (Prokaryotes > Bacteria > other Bacillota > Erysipelothrix)
Genes are placed on KEGG's reference pathway by orthology. The organism may not use every step.
Only part of this genome's gene assignments is listed here.

[Reactions]
- Imidazole-4-acetaldehyde => Imidazole-4-acetate. Imidazole-4-acetaldehyde + NAD+ + H2O <=> Imidazole-4-acetate + NADH + H+ (R04065, EC 1.2.1.3). Catalysed by aldehyde dehydrogenase (NAD+): K210_06850.

This pathway is Histidine metabolism - Erysipelothrix rhusiopathiae SY1027.
KEGG pathway ers00340
Class: Metabolism > Amino acid metabolism
